Purine catabolism in Lachnobacterium bovis NK4B19
Subsystem of AGORA2 Lachnobacterium bovis NK4B19, a genome-scale metabolic model of Lachnobacterium bovis NK4B19, version 2.01. It holds 7 reactions and 4 genes.
Reactions are grouped by the subsystem they have in other AGORA2 strains.

reaction | equation | compartment | EC | gene rule | PMID
5AIZCDC: 5aizc decarboxylase | 5-amino-1-(5-phospho-D-ribosyl)imidazole-4-carboxylate + H+ => 5-amino-1-(5-phospho-D-ribosyl)imidazole + CO2 | cytoplasm | 4.1.1.21 | (unknown gene and G620_RS0107715) or G620_RS0107715 | -
PUNP2: Purine-Nucleoside Phosphorylase (Deoxyadenosine) | 2-deoxyadenosine + phosphate <=> 2-Deoxy-D-ribose 1-phosphate + Adenine | cytoplasm | 2.4.2.1 | G620_RS0106910 | -
PUNP4: Purine-Nucleoside Phosphorylase (Deoxyguanosine) | Deoxyguanosine + phosphate <=> 2-Deoxy-D-ribose 1-phosphate + Guanine | cytoplasm | 2.4.2.1, 2.4.2.4 | G620_RS0106910 | -
PUNP6: Purine-Nucleoside Phosphorylase (Deoxyinosine) | Deoxyinosine + phosphate <=> 2-Deoxy-D-ribose 1-phosphate + Hypoxanthine | cytoplasm | 2.4.2.1, 2.4.2.4 | G620_RS0106910 | -
PUNP5: Purine-Nucleoside Phosphorylase (Inosine) | Inosine + phosphate <=> Hypoxanthine + alpha-D-Ribose 1-phosphate | cytoplasm | 2.4.2.1, 2.4.2.15 | G620_RS0106910 | -
PUNP3: Purine-Nucleoside Phosphorylase (Guanosine) | Guanosine + phosphate <=> Guanine + alpha-D-Ribose 1-phosphate | cytoplasm | 2.4.2.1, 2.4.2.15 | G620_RS0106910 | -
XPPTr: Xanthine phosphoribosyltransferase, reversible | Diphosphate + Xanthosine 5-phosphate <=> 5-Phospho-alpha-D-ribose 1-diphosphate + Xanthine | cytoplasm | 2.4.2.22, 2.4.2.8 | G620_RS0106950 or G620_RS0101090 | -